Ether lipid metabolism in Escherichia coli MS 21-1
Subsystem of Escherichia_15 (cgj-tang/MAMBO_MCMC_run), a genome-scale metabolic model of Escherichia coli MS 21-1. It holds 3 reactions and 2 genes.
The model file names no subsystems; reactions are grouped by the subsystem or pathway that their identifiers have in BiGG, VMH, KEGG or MetaCyc, so a group may be only a fragment of its pathway.

reaction | equation | compartment | EC | gene rule | PMID
rxn07261 | CMP + 2 H+ + Plasmenylethanolamine <=> CDPethanolamine + 1-Alkenyl-2-acylglycerol | cytosol_0 | 2.7.8.1 | fig|749527.3.peg.3189 | -
CDPethanolamine 1 alkyl 2 acylglycerol ethanolaminephosphotransferase | CDPethanolamine + 1-Alkyl-2-acylglycerol <=> CMP + 2 H+ + 1-Alkyl-2-acylglycerophosphoethanolamine | cytosol_0 | 2.7.8.1 | fig|749527.3.peg.3189 | -
Acetyl-CoA:1-alkyl-sn-glycero-3-phosphate 2-O-acetyltransferase | Acetyl-CoA + 1-Alkyl-sn-glycero-3-phosphate <=> CoA + 2-Acetyl-1-alkyl-sn-glycero-3-phosphate | cytosol_0 | 2.3.1.105 | fig|749527.3.peg.3684 | -